One subsystem of Rhodosporidium toruloides-GEM_v1.3.0 (SysBioChalmers/MESBcourse), a genome-scale metabolic model of Rhodotorula toruloides NP11: 15 reactions and 8 genes.
The model file names no subsystems; reactions are grouped by the subsystem or pathway that their identifiers have in BiGG, VMH, KEGG or MetaCyc, so a group may be only a fragment of its pathway.

1. 4-amino-4-deoxychorismate synthase, EC 2.6.1.85
   10.853 prot_M7WTZ3 + chorismate + L-glutamine → 4-amino-4-deoxychorismate + L-glutamate  (cytoplasm)
   Genes: RHTO_01811
   Note: Included by getModelFromHomology

2. dihydrofolate synthase, EC 6.3.2.12
   1197.78 prot_M7WR18 + 7,8-dihydropteroate + ATP + L-glutamate → ADP + dihydrofolic acid + H+ + phosphate  (cytoplasm)
   Genes: RHTO_03440
   Note: Included by getModelFromHomology

3. dihydrofolate reductase, EC 1.5.1.3
   0.0320731 prot_M7WKJ2 + dihydrofolic acid + H+ + NADPH → NADP(+) + THF  (cytoplasm)
   Genes: RHTO_02268
   Note: Included by getModelFromHomology

4. tetrahydrofolate:L-glutamate gamma-ligase (ADP-forming), EC 6.3.2.17
   7.27153 prot_M7WR18 + ATP + L-glutamate + THF → 5,6,7,8-tetrahydrofolyl-L-glutamic acid + ADP + H+ + phosphate  (cytoplasm)
   Genes: RHTO_03440
   Note: Included by getModelFromHomology

5. tetrahydrofolate:L-glutamate gamma-ligase (ADP-forming) (reversible), EC 6.3.2.17
   7.27153 prot_M7WR18 + 5,6,7,8-tetrahydrofolyl-L-glutamic acid + ADP + H+ + phosphate → ATP + L-glutamate + THF  (cytoplasm)
   Genes: RHTO_03440
   Note: Included by getModelFromHomology

6. tetrahydrofolate:L-glutamate gamma-ligase (ADP-forming), EC 6.3.2.17
   7.83972 prot_M7XFW1 + ATP + L-glutamate + THF → 5,6,7,8-tetrahydrofolyl-L-glutamic acid + ADP + H+ + phosphate  (cytoplasm)
   Genes: RHTO_05405
   Note: Included by getModelFromHomology

7. tetrahydrofolate:L-glutamate gamma-ligase (ADP-forming) (reversible), EC 6.3.2.17
   7.83972 prot_M7XFW1 + 5,6,7,8-tetrahydrofolyl-L-glutamic acid + ADP + H+ + phosphate → ATP + L-glutamate + THF  (cytoplasm)
   Genes: RHTO_05405
   Note: Included by getModelFromHomology

8. dihydrofolate reductase, EC 1.5.1.3
   0.0320731 prot_M7WKJ2 [cytoplasm] + dihydrofolic acid [mitochondrion] + H+ [mitochondrion] + NADPH [mitochondrion] → NADP(+) [mitochondrion] + THF [mitochondrion]
   Genes: RHTO_02268
   Note: Included by getModelFromHomology

9. dihydroneopterin aldolase, EC 2.5.1.15, 2.7.6.3, 4.1.2.25
   300.86 prot_M7XPQ0 [cytoplasm] + 7,8-dihydroneopterin [mitochondrion] → 2-amino-6-(hydroxymethyl)-7,8-dihydropteridin-4-ol [mitochondrion] + glycolaldehyde [mitochondrion]
   Genes: RHTO_00942
   Note: Included by getModelFromHomology

10. 2-amino-4-hydroxy-6-hydroxymethyldihydropteridine diphosphokinase, EC 2.5.1.15, 2.7.6.3, 4.1.2.25
   145.121 prot_M7XPQ0 [cytoplasm] + 2-amino-6-(hydroxymethyl)-7,8-dihydropteridin-4-ol [mitochondrion] + ATP [mitochondrion] → (2-amino-4-hydroxy-7,8-dihydropteridin-6-yl)methyl trihydrogen diphosphate [mitochondrion] + AMP [mitochondrion] + H+ [mitochondrion]
   Genes: RHTO_00942
   Note: Included by getModelFromHomology

11. dihydropteroate synthase, EC 2.5.1.15, 2.7.6.3, 4.1.2.25
   226.335 prot_M7XPQ0 [cytoplasm] + (2-amino-4-hydroxy-7,8-dihydropteridin-6-yl)methyl trihydrogen diphosphate [mitochondrion] + 4-aminobenzoate [mitochondrion] → 7,8-dihydropteroate [mitochondrion] + diphosphate [mitochondrion]
   Genes: RHTO_00942
   Note: Included by getModelFromHomology

12. dihydropteroate synthase, EC 2.5.1.15, 2.7.6.3, 4.1.2.25
   226.335 prot_M7XPQ0 [cytoplasm] + 2-amino-6-(hydroxymethyl)-7,8-dihydropteridin-4-ol [mitochondrion] + 4-aminobenzoate [mitochondrion] → 7,8-dihydropteroate [mitochondrion] + H2O [mitochondrion]
   Genes: RHTO_00942
   Note: Included by getModelFromHomology

13. GTP cyclohydrolase I, EC 3.5.4.16
   250.47 prot_M7X101 + GTP + H2O → 7,8-dihydroneopterin 3'-triphosphate + formate + H+  (cytoplasm)
   Genes: RHTO_06809
   Note: Included by getModelFromHomology

14. alkaline phosphatase (dihydroneopterin), EC 3.1.3.1, 3.1.3.54, 3.1.7.6
   0.000678661 prot_M7WG85 + 7,8-dihydroneopterin 3'-triphosphate + 3 H2O → 7,8-dihydroneopterin + 2 H+ + 3 phosphate  (cytoplasm)
   Genes: RHTO_04438
   Note: Included by getModelFromHomology

15. GTP cyclohydrolase II, EC 3.5.4.25
   0.050189 prot_M7XX10 + GTP + 3 H2O → 2,5-diamino-4-hydroxy-6-(5-phosphoribosylamino)pyrimidine + diphosphate + formate + 2 H+  (cytoplasm)
   Genes: RHTO_04953
   Note: Included by getModelFromHomology

Subsystem: Folate biosynthesis